Path2Models BMID000000140866: Pentose and glucuronate interconversions
Organism: Calditerrivibrio nitroreducens (strain DSM 19672 / NBRC 101217 / Yu37-1)
3 reactions and 6 genes.
The model assigns no subsystems; reactions are grouped by the KEGG pathway of their KEGG reaction, so a group may be only a fragment of its pathway. Arrows are two-way because the pipeline did not curate directions.

reaction | equation | compartment | EC | gene rule | PMID
D-Ribulose-5-phosphate 3-epimerase | D-xylulose 5-phosphate(2-) <-> D-ribulose 5-phosphate(2-) | intracellular | 5.1.3.1 | Calni_1278 or MetaCyc_GHD1_1302_MONOMER | -
UTP:alpha-D-glucose-1-phosphate uridylyltransferase | H(+) + diphosphate(3-) + UDP-D-glucose(2-) <-> H(+) + UTP (3-) + alpha-D-glucose 1-phosphate(2-) | intracellular | 2.7.7.9 | Calni_1635 or MetaCyc_GHD1_1674_MONOMER | -
UDP-glucose:NAD+ 6-oxidoreductase | H2O + UDP-D-glucose(2-) + 2 NAD(+) <-> 3 H(+) + 2 NADH(2-) + UDP-alpha-D-glucuronate(3-) | intracellular | 1.1.1.22 | Calni_2007 or MetaCyc_GHD1_2055_MONOMER | -

Genes: Calni_1278, MetaCyc_GHD1_1302_MONOMER, Calni_1635, MetaCyc_GHD1_1674_MONOMER, Calni_2007, MetaCyc_GHD1_2055_MONOMER